A KEGG organism pathway
Organism: Acropora digitifera (stony coral) (Eukaryotes > Animals > other Eumetazoa > Cnidarians) (part 8 of 10)
Projected from a reference pathway through KEGG orthologs, so not all of it need apply to this organism.

[Further reactions]
* D-Glucuronolactone <=> D-Glucarate. D-Glucuronolactone + NAD+ + 2 H2O <=> D-Glucarate + NADH + H+ (R02957, EC 1.2.1.3). Catalysed by aldehyde dehydrogenase (NAD+): 107333300, 107349609; aldehyde dehydrogenase family 9 member A1: 107327307; aldehyde dehydrogenase family 7 member A1: 107348248.
* (GlcNAc)3 (Man)3 (Asn)1 <=> (GlcNAc)3 (LFuc)1 (Man)3 (Asn)1. GDP-L-fucose + G00014 <=> GDP + G10770 (R09319, EC 2.4.1.68). Catalysed by glycoprotein 6-alpha-L-fucosyltransferase: 107333388.
* (Gal)1 (GlcNAc)3 (LFuc)1 (Man)3 (Asn)1 <=> (Gal)1 (GlcNAc)2 (LFuc)1 (Man)3 (Asn)1. G13057 + H2O <=> N-Acetyl-D-glucosamine + G13058 (R09323, EC 3.2.1.52). Catalysed by hexosaminidase: 107331962, 107349495.
* Indole-3-acetaldehyde <=> Indole-3-acetate. Indole-3-acetaldehyde + NAD+ + H2O <=> Indole-3-acetate + NADH + H+ (R02678, EC 1.2.1.3). Catalysed by aldehyde dehydrogenase (NAD+): 107333300, 107349609; aldehyde dehydrogenase family 9 member A1: 107327307; aldehyde dehydrogenase family 7 member A1: 107348248.
* L-Formylkynurenine <=> Formylanthranilate. L-Formylkynurenine + H2O <=> Formylanthranilate + L-Alanine (R03936, EC 3.7.1.3). Catalysed by kynureninase: 107351723.
* Formylanthranilate <=> Anthranilate. Formylanthranilate + H2O <=> Formate + Anthranilate (R00988, EC 3.5.1.9). Catalysed by arylformamidase: 107357641, 107357644.
* Anthranilate <=> L-Kynurenine. L-Kynurenine + H2O <=> Anthranilate + L-Alanine (R00987, EC 3.7.1.3). Catalysed by kynureninase: 107351723.
* 3-Hydroxyanthranilate <=> Cinnavalininate. 2 3-Hydroxyanthranilate + 4 Oxygen <=> Cinnavalininate + 2 Superoxide + 2 Hydrogen peroxide + 2 H+ (R02670, EC 1.11.1.6). Catalysed by catalase: 107328083, 107343403, 107343425.
* Nicotinate D-ribonucleotide <=> Nicotinate. Nicotinate D-ribonucleotide + Diphosphate + ADP + Orthophosphate <=> Nicotinate + 5-Phospho-alpha-D-ribose 1-diphosphate + ATP + H2O + H+ (R01724, EC 6.3.4.21). Catalysed by nicotinate phosphoribosyltransferase: 107352607.
* Nicotinate D-ribonucleotide <=> Deamino-NAD+. Deamino-NAD+ + H2O <=> AMP + Nicotinate D-ribonucleotide (R03004, EC 3.6.1.9). Catalysed by ectonucleotide pyrophosphatase/phosphodiesterase family member 1/3: 107332412.
* Nicotinate D-ribonucleotide <=> Nicotinate D-ribonucleoside. Nicotinate D-ribonucleotide + H2O <=> Nicotinate D-ribonucleoside + Orthophosphate (R03346, EC 3.1.3.5). Catalysed by 5'-nucleotidase: 107328642, 107336299; 5'-nucleotidase: 107332248.
* Nicotinate D-ribonucleoside <=> Nicotinate. Nicotinate D-ribonucleoside + Orthophosphate <=> Nicotinate + alpha-D-Ribose 1-phosphate + H+ (R02295, EC 2.4.2.1). Catalysed by purine-nucleoside phosphorylase: 107334680.
* NAD+ <=> Nicotinamide. NAD+ + H2O <=> Nicotinamide + ADP-ribose (R00102, EC 3.2.2.6). Catalysed by ADP-ribosyl cyclase 1: 107339424; ADP-ribosyl cyclase 2: 107340996.
* NAD+ <=> NADP+. ATP + NAD+ <=> ADP + NADP+ (R00104, EC 2.7.1.23). Catalysed by NAD+ kinase: 107334175.
* NAD+ <=> Nicotinamide. NAD+ + Histone N6-acetyl-L-lysine + H2O <=> Nicotinamide + Histone-L-lysine + O-Acetyl-ADP-ribose + H+ (R10633, EC 2.3.1.286). Catalysed by NAD-dependent protein deacetylase sirtuin 1: 107357308; NAD-dependent protein deacetylase sirtuin 2: 107357040; NAD-dependent protein deacetylase sirtuin 3: 107348142; NAD-dependent protein deacetylase/lipoamidase sirtuin 4: 107357421, 107357422; NAD-dependent protein deacetylase sirtuin 5: 107343868; NAD-dependent protein deacetylase sirtuin 6: 107343142, 107352987; NAD-dependent protein deacetylase sirtuin 7: 107331839.
* NAD+ <=> Nicotinamide. NAD+ + Protein N6-acetyl-L-lysine + H2O <=> Nicotinamide + Protein lysine + O-Acetyl-ADP-ribose + H+ (R10634, EC 2.3.1.286). Catalysed by NAD-dependent protein deacetylase sirtuin 1: 107357308; NAD-dependent protein deacetylase sirtuin 2: 107357040; NAD-dependent protein deacetylase sirtuin 3: 107348142; NAD-dependent protein deacetylase/lipoamidase sirtuin 4: 107357421, 107357422; NAD-dependent protein deacetylase sirtuin 5: 107343868; NAD-dependent protein deacetylase sirtuin 6: 107343142, 107352987; NAD-dependent protein deacetylase sirtuin 7: 107331839.
* NAD+ <=> NADP+. NADPH + NAD+ + H+ <=> NADP+ + NADH + H+ (R13176, EC 7.1.1.1). Catalysed by proton-translocating NAD(P)+ transhydrogenase: 107343846.
* dGDP <=> dGTP. dGTP + Pyruvate <=> dGDP + Phosphoenolpyruvate (R01858, EC 2.7.1.40). Catalysed by pyruvate kinase: 107347254.
* dGDP <=> dGMP. ATP + dGMP <=> ADP + dGDP (R02090, EC 2.7.4.8). Catalysed by guanylate kinase: 107328859, 107332571.
* dCDP <=> dCMP. ATP + dCMP <=> ADP + dCDP (R01665, EC 2.7.4.14). Catalysed by UMP-CMP kinase: 107358144.
* dCDP <=> dCMP. dCDP + H2O <=> dCMP + Orthophosphate (R01667, EC 3.6.1.12). Catalysed by dCTP diphosphatase: 107341540.
* Links Enzyme N6-(lipoyl)lysine + 4-Methyl-2-oxopentanoate and [Dihydrolipoyllysine-residue (2-methylpropanoyl)transferase] S-(3-methylbutanoyl)dihydrolipoyllysine. 4-Methyl-2-oxopentanoate + Enzyme N6-(lipoyl)lysine <=> [Dihydrolipoyllysine-residue (2-methylpropanoyl)transferase] S-(3-methylbutanoyl)dihydrolipoyllysine + CO2 (R01702, EC 1.2.4.4). Catalysed by 2-oxoisovalerate dehydrogenase E1 component subunit alpha: 107331174; 2-oxoisovalerate dehydrogenase E1 component subunit beta: 107343196.
* L-Arginine <=> N(omega)-Hydroxyarginine. L-Arginine + Oxygen + NADPH + H+ <=> N(omega)-Hydroxyarginine + NADP+ + H2O (R00558, EC 1.14.13.39). Catalysed by nitric-oxide synthase, brain: 107337967, 107341488, 107355966.
* N(omega)-Hydroxyarginine <=> Nitric oxide. NADPH + 2 N(omega)-Hydroxyarginine + 2 Oxygen + H+ <=> NADP+ + 2 Nitric oxide + 2 L-Citrulline + 2 H2O (R00111, EC 1.14.13.39). Catalysed by nitric-oxide synthase, brain: 107337967, 107341488, 107355966.
* 4-Guanidinobutanoate <=> 4-Aminobutanoate. L-Arginine + 4-Aminobutanoate <=> L-Ornithine + 4-Guanidinobutanoate (R01989, EC 2.1.4.1). Catalysed by glycine amidinotransferase: 107328199, 107335258, 107358664, 107358668.
* 4-Aminobutanoate <=> Homocarnosine. Homocarnosine + H2O <=> 4-Aminobutanoate + L-Histidine (R01992, EC 3.4.13.18). Catalysed by cytosolic nonspecific dipeptidase: 107348131.
* 4-Guanidinobutanoate <=> 4-Aminobutanoate. 4-Guanidinobutanoate + H2O <=> 4-Aminobutanoate + Urea (R01990, EC 3.5.3.7). Catalysed by taurocyamine/4-guanidinobutanoate/3-guanidinopropanoate hydrolase: 107340504.
* D-Arginine <=> 5-Guanidino-2-oxopentanoate. D-Arginine + H2O + Oxygen <=> 5-Guanidino-2-oxopentanoate + Ammonia + Hydrogen peroxide (R02923, EC 1.4.3.3). Catalysed by D-amino-acid oxidase: 107337965.
* L-Citrulline <=> L-Arginine. 2 L-Arginine + 4 Oxygen + 3 NADPH + 3 H+ <=> 2 Nitric oxide + 2 L-Citrulline + 3 NADP+ + 4 H2O (R00557, EC 1.14.13.39). Catalysed by nitric-oxide synthase, brain: 107337967, 107341488, 107355966.
* Pyridoxal phosphate <=> Pyridoxamine phosphate. Pyridoxamine phosphate + H2O + Oxygen <=> Pyridoxal phosphate + Ammonia + Hydrogen peroxide (R00277, EC 1.4.3.5). Catalysed by pyridoxamine 5'-phosphate oxidase: 107341118, 107341121.
* Pyridoxamine phosphate <=> Pyridoxamine. ATP + Pyridoxamine <=> ADP + Pyridoxamine phosphate (R02493, EC 2.7.1.35). Catalysed by pyridoxine kinase: 107342985.
* Pyridoxamine phosphate <=> Pyridoxamine. Pyridoxamine + Orthophosphate <=> Pyridoxamine phosphate + H2O (R02494, EC 3.1.3.74). Catalysed by pyridoxal phosphate phosphatase PHOSPHO2: 107355999.
* D-Gluconic acid <=> D-Glucono-1,5-lactone. D-Glucono-1,5-lactone + H2O <=> D-Gluconic acid (R01519, EC 3.1.1.17). Catalysed by gluconolactonase: 107344854.
* D-Gluconic acid <=> 6-Phospho-D-gluconate. ATP + D-Gluconic acid <=> ADP + 6-Phospho-D-gluconate (R01737, EC 2.7.1.12). Catalysed by gluconokinase: 107338577.
* 4-Amino-5-aminomethyl-2-methylpyrimidine <=> 4-Amino-5-hydroxymethyl-2-methylpyrimidine. 4-Amino-5-aminomethyl-2-methylpyrimidine + H2O <=> 4-Amino-5-hydroxymethyl-2-methylpyrimidine + Ammonia (R09993, EC 3.5.99.-). Catalysed by thiamine phosphate phosphatase / amino-HMP aminohydrolase: 107333487.
* Tryptamine <=> Indole-3-acetaldehyde. Tryptamine + H2O + Oxygen <=> Indole-3-acetaldehyde + Ammonia + Hydrogen peroxide (R02173, EC 1.4.3.22, 1.4.3.4). Catalysed by monoamine oxidase: 107339509, 107356521, 107358276; diamine oxidase: 107333816, 107333827, 107337677, 107352948.
* Tryptamine <=> N-Methyltryptamine. S-Adenosyl-L-methionine + Tryptamine <=> S-Adenosyl-L-homocysteine + N-Methyltryptamine (R02174, EC 2.1.1.49). Catalysed by methyltransferase: 107342266.
* Pregnenolone <=> 3beta-Hydroxypregn-5-en-20-one sulfate. Pregnenolone + Sulfate <=> 3beta-Hydroxypregn-5-en-20-one sulfate + H2O (R08942, EC 3.1.6.2). Catalysed by steryl-sulfatase: 107341054.
* 11beta-Hydroxyandrost-4-ene-3,17-dione <=> Adrenosterone. 11beta-Hydroxyandrost-4-ene-3,17-dione + NADP+ <=> Adrenosterone + NADPH + H+ (R04758, EC 1.1.1.146). Catalysed by corticosteroid 11-beta-dehydrogenase isozyme 1: 107340777.
* Androstenedione <=> 5alpha-Androstane-3,17-dione. 5alpha-Androstane-3,17-dione + NADP+ <=> Androstenedione + NADPH + H+ (R10242, EC 1.3.1.22). Catalysed by 3-oxo-5-alpha-steroid 4-dehydrogenase 1: 107342893; 3-oxo-5-alpha-steroid 4-dehydrogenase 3 / polyprenol reductase: 107355083.
* Androsterone <=> Androsterone glucuronide. Androsterone + UDP-glucuronate <=> Androsterone glucuronide + UDP (R02478, EC 2.4.1.17). Catalysed by glucuronosyltransferase: 107327235, 107347454.
* Dehydroepiandrosterone <=> Dehydroepiandrosterone sulfate. Dehydroepiandrosterone sulfate + H2O <=> Dehydroepiandrosterone + Sulfate (R03404, EC 3.1.6.2). Catalysed by steryl-sulfatase: 107341054.
* Estrone <=> Estradiol-17beta. Estradiol-17beta + NAD+ <=> Estrone + NADH + H+ (R02352, EC 1.1.1.62). Catalysed by 17beta-estradiol 17-dehydrogenase / very-long-chain 3-oxoacyl-CoA reductase: 107343948.
* Estriol <=> 16alpha-Hydroxyestrone. Estriol + NAD+ <=> 16alpha-Hydroxyestrone + NADH + H+ (R04681, EC 1.1.1.62). Catalysed by 17beta-estradiol 17-dehydrogenase / very-long-chain 3-oxoacyl-CoA reductase: 107343948.
* Estriol <=> 16alpha-Hydroxyestrone. Estriol + NADP+ <=> 16alpha-Hydroxyestrone + NADPH + H+ (R04682, EC 1.1.1.62). Catalysed by 17beta-estradiol 17-dehydrogenase / very-long-chain 3-oxoacyl-CoA reductase: 107343948.
* Estrone <=> Estradiol-17beta. Estradiol-17beta + NADP+ <=> Estrone + NADPH + H+ (R02353, EC 1.1.1.62). Catalysed by 17beta-estradiol 17-dehydrogenase / very-long-chain 3-oxoacyl-CoA reductase: 107343948.
* Thymine <=> Thymidine. Thymidine + Orthophosphate <=> Thymine + 2-Deoxy-D-ribose 1-phosphate (R01570, EC 2.4.2.4). Catalysed by thymidine phosphorylase: 107334979, 107334980.
* Thymidine <=> dTMP. ATP + Thymidine <=> ADP + dTMP (R01567, EC 2.7.1.21). Catalysed by thymidine kinase: 107332186, 107350060, 107350072, 107352989, 107353003.
* dTMP <=> dTDP. dTDP + H2O <=> dTMP + Orthophosphate (R02092, EC 3.6.1.5). Catalysed by apyrase: 107336049, 107336082.
* dTDP <=> dTTP. dTTP + H2O <=> dTDP + Orthophosphate (R02095, EC 3.6.1.5). Catalysed by apyrase: 107336049, 107336082.
* dTTP <=> dTMP. dTTP + H2O <=> dTMP + Diphosphate (R11323, EC 3.6.1.9). Catalysed by ectonucleotide pyrophosphatase/phosphodiesterase family member 1/3: 107332412.
* Thymidine <=> dTMP. dTMP + H2O <=> Thymidine + Orthophosphate (R01569, EC 3.1.3.5, 3.1.3.89). Catalysed by 5'-nucleotidase: 107328642, 107336299; 5'-deoxynucleotidase: 107357396; 5'-nucleotidase: 107332248.
* Biotin <=> Biotinyl-5'-AMP. ATP + Biotin <=> Diphosphate + Biotinyl-5'-AMP (R01074, EC 6.3.4.10, 6.3.4.11, 6.3.4.15, 6.3.4.9). Catalysed by biotin---protein ligase: 107339212.
* Biotinyl-5'-AMP <=> Holo-[carboxylase]. Biotinyl-5'-AMP + Apo-[carboxylase] <=> AMP + Holo-[carboxylase] (R05145, EC 6.3.4.10, 6.3.4.11, 6.3.4.15, 6.3.4.9). Catalysed by biotin---protein ligase: 107339212.
* Urea <=> HCO3-. Urea + 2 H2O <=> HCO3- + 2 Ammonia (R13420, EC 3.5.1.5). Catalysed by urease: 107327947.
* HCO3- <=> CO2. HCO3- + H+ <=> CO2 + H2O (R10092, EC 4.2.1.1). Catalysed by carbonic anhydrase: 107338942, 107340838, 107349406; carbonic anhydrase: 107335257; carbonic anhydrase 2: 107330479, 107349784, 107352682, 107353128.
* Starch <=> Dextrin. Starch <=> Dextrin + Maltose (R02112, EC 3.2.1.1). Catalysed by alpha-amylase: 107339752.
* Maltodextrin <=> Maltose. Maltodextrin + H2O <=> Maltose (R11262, EC 3.2.1.1). Catalysed by alpha-amylase: 107339752.
* Maltose <=> D-Glucose. Maltose + H2O <=> 2 D-Glucose (R00028, EC 3.2.1.20). Catalysed by lysosomal alpha-glucosidase: 107356546.
* S-Adenosyl-L-homocysteine <=> S-Adenosyl-L-methionine. S-Adenosyl-L-methionine + Glycine <=> S-Adenosyl-L-homocysteine + Sarcosine (R00367, EC 2.1.1.20). Catalysed by glycine N-methyltransferase: 107351994, 107351995.
* 6-Pyruvoyltetrahydropterin <=> 6-Lactoyl-5,6,7,8-tetrahydropterin. 6-Lactoyl-5,6,7,8-tetrahydropterin + NADP+ <=> 6-Pyruvoyltetrahydropterin + NADPH + H+ (R04285, EC 1.1.1.184). Catalysed by carbonyl reductase 1: 107331745, 107355635.
* 6-Lactoyl-5,6,7,8-tetrahydropterin <=> Tetrahydrobiopterin. Tetrahydrobiopterin + NADP+ <=> 6-Lactoyl-5,6,7,8-tetrahydropterin + NADPH + H+ (R01813, EC 1.1.1.153). Catalysed by sepiapterin reductase: 107357487.
* Tetrahydrobiopterin <=> Dihydrobiopterin. Dihydrobiopterin + NADH + H+ <=> Tetrahydrobiopterin + NAD+ (R01793, EC 1.5.1.34). Catalysed by dihydropteridine reductase: 107355387.
* 7,8-Dihydrobiopterin <=> Sepiapterin. 7,8-Dihydrobiopterin + NADP+ <=> Sepiapterin + NADPH + H+ (R02975, EC 1.1.1.153, 1.1.1.184). Catalysed by sepiapterin reductase: 107357487; carbonyl reductase 1: 107331745, 107355635.
* Tetrahydrobiopterin <=> Dihydrobiopterin. Dihydrobiopterin + NADPH + H+ <=> Tetrahydrobiopterin + NADP+ (R01794, EC 1.5.1.34). Catalysed by dihydropteridine reductase: 107355387.
* Tetrahydrobiopterin <=> 4a-Hydroxytetrahydrobiopterin. L-Phenylalanine + Tetrahydrobiopterin + Oxygen <=> L-Tyrosine + 4a-Hydroxytetrahydrobiopterin (R07211, EC 1.14.16.1). Catalysed by phenylalanine-4-hydroxylase: 107340378.
* 6-(1'-Hydroxy-2'-oxopropyl)-tetrahydropterin <=> 6-Pyruvoyltetrahydropterin. 6-(1'-Hydroxy-2'-oxopropyl)-tetrahydropterin + NADP+ <=> 6-Pyruvoyltetrahydropterin + NADPH + H+ (R11763, EC 1.1.1.153). Catalysed by sepiapterin reductase: 107357487.
* Tetrahydrobiopterin <=> 7,8-Dihydrobiopterin. Tetrahydrobiopterin + NADP+ <=> 7,8-Dihydrobiopterin + NADPH + H+ (R11765, EC 1.5.1.3). Catalysed by dihydrofolate reductase: 107336641.
* Tyramine <=> 4-Hydroxyphenylacetaldehyde. Tyramine + H2O + Oxygen <=> 4-Hydroxyphenylacetaldehyde + Ammonia + Hydrogen peroxide (R02382, EC 1.4.3.4). Catalysed by monoamine oxidase: 107339509, 107356521, 107358276.
* Very-long-chain acyl-CoA <=> Very-long-chain trans-2,3-dehydroacyl-CoA. Very-long-chain acyl-CoA + NADP+ <=> Very-long-chain trans-2,3-dehydroacyl-CoA + NADPH + H+ (R10828, EC 1.3.1.93). Catalysed by very-long-chain enoyl-CoA reductase: 107357184.
* Sphinganine <=> Sphinganine 1-phosphate. ATP + Sphinganine <=> ADP + Sphinganine 1-phosphate (R02976, EC 2.7.1.91). Catalysed by sphingosine kinase: 107345603.
* Sphinganine 1-phosphate <=> Ethanolamine phosphate. Sphinganine 1-phosphate <=> Ethanolamine phosphate + Hexadecanal (R02464, EC 4.1.2.27). Catalysed by sphinganine-1-phosphate aldolase: 107346560.
* Ethanolamine phosphate <=> Acetaldehyde. Ethanolamine phosphate + H2O <=> Acetaldehyde + Ammonia + Orthophosphate (R00748, EC 4.2.3.2). Catalysed by ethanolamine-phosphate phospho-lyase: 107356041.
* Sphinganine <=> Dihydroceramide. Dihydroceramide + H2O <=> Fatty acid + Sphinganine (R06518, EC 3.5.1.23). Catalysed by dihydroceramidase: 107338549; acid ceramidase: 107356522.
* Sphinganine <=> Sphinganine 1-phosphate. Sphinganine 1-phosphate + H2O <=> Sphinganine + Orthophosphate (R06520, EC 3.1.3.4). Catalysed by phospholipid phosphatase: 107328044, 107335041, 107335042; sphingosine-1-phosphate phosphatase 1: 107356675.
* Phytosphingosine <=> Phytoceramide. Phytoceramide + H2O <=> Fatty acid + Phytosphingosine (R06528, EC 3.5.1.23). Catalysed by acid ceramidase: 107356522.
* N-Acylsphingosine <=> Ceramide 1-phosphate. ATP + N-Acylsphingosine <=> ADP + Ceramide 1-phosphate (R01495, EC 2.7.1.138). Catalysed by ceramide kinase: 107351535, 107351555, 107358531.
* N-Acylsphingosine <=> Sphingosine. Acyl-CoA + Sphingosine <=> CoA + N-Acylsphingosine (R01496, EC 2.3.1.291, 2.3.1.299). Catalysed by sphingoid base N-stearoyltransferase: 107340796; sphingoid base N-palmitoyltransferase: 107356367.
* Sphingosine <=> Psychosine. UDP-alpha-D-galactose + Sphingosine <=> UDP + Psychosine (R01928, EC 2.4.1.47). Catalysed by ceramide galactosyltransferase: 107331984, 107342096.
* Sphingosine <=> Sphingosine 1-phosphate. Sphingosine 1-phosphate + H2O <=> Sphingosine + Orthophosphate (R06521, EC 3.1.3.4). Catalysed by phospholipid phosphatase: 107328044, 107335041, 107335042; sphingosine-1-phosphate phosphatase 1: 107356675.
* N-Acylsphingosine <=> Glucosylceramide. Glucosylceramide + H2O <=> D-Glucose + N-Acylsphingosine (R01498, EC 3.2.1.45). Catalysed by glucosylceramidase: 107342154; non-lysosomal glucosylceramidase: 107334598, 107353612.
* N-Acylsphingosine <=> Sphingomyelin. Sphingomyelin + H2O <=> N-Acylsphingosine + Choline phosphate (R02541, EC 3.1.4.12). Catalysed by sphingomyelin phosphodiesterase: 107334511; sphingomyelin phosphodiesterase 2: 107352881.
* N-Acylsphingosine <=> Ceramide 1-phosphate. Ceramide 1-phosphate + H2O <=> N-Acylsphingosine + Orthophosphate (R06522, EC 3.1.3.4). Catalysed by phospholipid phosphatase: 107328044, 107335041, 107335042; sphingosine-1-phosphate phosphatase 1: 107356675.
* S-(Hydroxymethyl)glutathione <=> S-Formylglutathione. S-(Hydroxymethyl)glutathione + NAD+ <=> S-Formylglutathione + NADH + H+ (R06983, EC 1.1.1.284). Catalysed by S-(hydroxymethyl)glutathione dehydrogenase / alcohol dehydrogenase: 107344261, 107344276.
* S-Formylglutathione <=> Formate. S-Formylglutathione + H2O <=> Formate + Glutathione (R00527, EC 3.1.2.12). Catalysed by S-formylglutathione hydrolase: 107328645.
* (GlcNAc)2 (Man)5 (Asn)1 <=> (GlcNAc)3 (Man)5 (Asn)1. UDP-N-acetyl-D-glucosamine + G00012 <=> UDP + G00013 (R05983, EC 2.4.1.101). Catalysed by alpha-1,3-mannosyl-glycoprotein beta-1,2-N-acetylglucosaminyltransferase: 107340776.
* (GalNAc)2 (GlcA)1 (S)2 <=> DWA-2. G12336 + H2O <=> DWA-2 + N-Acetylgalactosamine 4-sulfate (R07825, EC 3.2.1.35). Catalysed by hyaluronoglucosaminidase: 107340094, 107346484.
* Molybdoenzyme molybdenum cofactor <=> Thio-molybdenum cofactor. Molybdoenzyme molybdenum cofactor + L-Cysteine + Reduced acceptor + H+ <=> Thio-molybdenum cofactor + L-Alanine + H2O + Acceptor (R11583, EC 2.8.1.9). Catalysed by molybdenum cofactor sulfurtransferase: 107334248.
* Dopamine <=> 3,4-Dihydroxyphenylacetaldehyde. Dopamine + H2O + Oxygen <=> 3,4-Dihydroxyphenylacetaldehyde + Ammonia + Hydrogen peroxide (R04300, EC 1.4.3.4). Catalysed by monoamine oxidase: 107339509, 107356521, 107358276.
* 3-Methoxytyramine <=> 3-Methoxy-4-hydroxyphenylacetaldehyde. 3-Methoxytyramine + H2O + Oxygen <=> 3-Methoxy-4-hydroxyphenylacetaldehyde + Hydrogen peroxide + Ammonia (R04890, EC 1.4.3.4). Catalysed by monoamine oxidase: 107339509, 107356521, 107358276.
* 5-Oxoproline <=> L-Glutamate. ATP + 5-Oxoproline + 2 H2O <=> ADP + Orthophosphate + L-Glutamate (R00251, EC 3.5.2.9). Catalysed by 5-oxoprolinase (ATP-hydrolysing): 107328793, 107345656.
* Propanoate <=> Propanoyl-CoA. ATP + Propanoate + CoA <=> AMP + Diphosphate + Propanoyl-CoA (R00925, EC 6.2.1.1, 6.2.1.17). Catalysed by acetyl-CoA synthetase: 107327339, 107329056, 107335083; propionyl-CoA synthetase: 107346149.
* D-Tagatose 6-phosphate <=> D-Tagatose 1,6-bisphosphate. D-Tagatose 6-phosphate + ATP <=> D-Tagatose 1,6-bisphosphate + ADP (R03236, EC 2.7.1.11). Catalysed by 6-phosphofructokinase 1: 107336899.
* D-Tagatose 6-phosphate <=> D-Tagatose 1,6-bisphosphate. CTP + D-Tagatose 6-phosphate <=> CDP + D-Tagatose 1,6-bisphosphate (R03237, EC 2.7.1.11). Catalysed by 6-phosphofructokinase 1: 107336899.
* D-Tagatose 6-phosphate <=> D-Tagatose 1,6-bisphosphate. UTP + D-Tagatose 6-phosphate <=> UDP + D-Tagatose 1,6-bisphosphate (R03238, EC 2.7.1.11). Catalysed by 6-phosphofructokinase 1: 107336899.
* D-Tagatose 6-phosphate <=> D-Tagatose 1,6-bisphosphate. ITP + D-Tagatose 6-phosphate <=> IDP + D-Tagatose 1,6-bisphosphate (R03239, EC 2.7.1.11). Catalysed by 6-phosphofructokinase 1: 107336899.
* D-myo-Inositol 1,4,5-trisphosphate <=> 1D-myo-Inositol 1,4-bisphosphate. D-myo-Inositol 1,4,5-trisphosphate + H2O <=> 1D-myo-Inositol 1,4-bisphosphate + Orthophosphate (R03394, EC 3.1.3.56). Catalysed by inositol polyphosphate 5-phosphatase INPP5A: 107340984.
* 1D-myo-Inositol 1,4-bisphosphate <=> myo-Inositol 4-phosphate. 1D-myo-Inositol 1,4-bisphosphate + H2O <=> myo-Inositol 4-phosphate + Orthophosphate (R03393, EC 3.1.3.57). Catalysed by inositol polyphosphate 1-phosphatase: 107348893.
* myo-Inositol 4-phosphate <=> myo-Inositol. myo-Inositol 4-phosphate + H2O <=> myo-Inositol + Orthophosphate (R01186, EC 3.1.3.25). Catalysed by myo-inositol-1(or 4)-monophosphatase: 107329378.
* D-myo-Inositol 1,4,5-trisphosphate <=> 1D-myo-Inositol 1,3,4,5-tetrakisphosphate. 1D-myo-Inositol 1,3,4,5-tetrakisphosphate + H2O <=> D-myo-Inositol 1,4,5-trisphosphate + Orthophosphate (R03434, EC 3.1.3.62). Catalysed by multiple inositol-polyphosphate phosphatase / 2,3-bisphosphoglycerate 3-phosphatase: 107341978, 107346610, 107354584.
* D-myo-Inositol 1,4,5-trisphosphate <=> 1D-myo-Inositol 1,4,5,6-tetrakisphosphate. ATP + D-myo-Inositol 1,4,5-trisphosphate <=> ADP + 1D-myo-Inositol 1,4,5,6-tetrakisphosphate (R05800, EC 2.7.1.151). Catalysed by inositol-polyphosphate multikinase: 107358834.
* 1D-myo-Inositol 1,4,5,6-tetrakisphosphate <=> 1D-myo-Inositol 1,3,4,5,6-pentakisphosphate. ATP + 1D-myo-Inositol 1,4,5,6-tetrakisphosphate <=> ADP + 1D-myo-Inositol 1,3,4,5,6-pentakisphosphate (R05801, EC 2.7.1.151). Catalysed by inositol-polyphosphate multikinase: 107358834.
* Putrescine <=> 4-Aminobutyraldehyde. Putrescine + Oxygen + H2O <=> 4-Aminobutyraldehyde + Ammonia + Hydrogen peroxide (R01151, EC 1.4.3.22). Catalysed by diamine oxidase: 107333816, 107333827, 107337677, 107352948.
* 4-Aminobutyraldehyde <=> 4-Aminobutanoate. 4-Aminobutyraldehyde + NADP+ + H2O <=> 4-Aminobutanoate + NADPH + H+ (R01986, EC 1.2.1.3). Catalysed by aldehyde dehydrogenase (NAD+): 107333300, 107349609; aldehyde dehydrogenase family 9 member A1: 107327307; aldehyde dehydrogenase family 7 member A1: 107348248.
* 4-Aminobutyraldehyde <=> 4-Aminobutanoate. 4-Aminobutyraldehyde + NAD+ + H2O <=> 4-Aminobutanoate + NADH + H+ (R02549, EC 1.2.1.3). Catalysed by aldehyde dehydrogenase (NAD+): 107333300, 107349609; aldehyde dehydrogenase family 9 member A1: 107327307; aldehyde dehydrogenase family 7 member A1: 107348248.
* Putrescine <=> N-Acetylputrescine. Acetyl-CoA + Putrescine <=> CoA + N-Acetylputrescine (R01154, EC 2.3.1.57). Catalysed by diamine N-acetyltransferase: 107351115.
* Spermidine <=> 1,3-Diaminopropane + 4-Aminobutyraldehyde. Spermidine + Oxygen + H2O <=> 1,3-Diaminopropane + 4-Aminobutyraldehyde + Hydrogen peroxide (R01914, EC 1.5.3.14). Catalysed by polyamine oxidase: 107332810, 107345156, 107345988, 107352195.
* 5-Hydroxy-L-tryptophan <=> 5-Hydroxy-N-formylkynurenine. 5-Hydroxy-L-tryptophan + Oxygen <=> 5-Hydroxy-N-formylkynurenine (R02702, EC 1.13.11.52). Catalysed by indoleamine 2,3-dioxygenase: 107346918, 107346919.
* 5-Hydroxy-N-formylkynurenine <=> 5-Hydroxykynurenine. 5-Hydroxy-N-formylkynurenine + H2O <=> 5-Hydroxykynurenine + Formate (R04911, EC 3.5.1.9). Catalysed by arylformamidase: 107357641, 107357644.
* L-Noradrenaline <=> 3,4-Dihydroxymandelaldehyde. L-Noradrenaline + H2O + Oxygen <=> 3,4-Dihydroxymandelaldehyde + Ammonia + Hydrogen peroxide (R02532, EC 1.4.3.4). Catalysed by monoamine oxidase: 107339509, 107356521, 107358276.
* 3,4-Dihydroxymandelaldehyde <=> L-Adrenaline. L-Adrenaline + H2O + Oxygen <=> 3,4-Dihydroxymandelaldehyde + Methylamine + Hydrogen peroxide (R02919, EC 1.4.3.4). Catalysed by monoamine oxidase: 107339509, 107356521, 107358276.
* L-Metanephrine <=> 3-Methoxy-4-hydroxyphenylglycolaldehyde. L-Metanephrine + H2O + Oxygen <=> 3-Methoxy-4-hydroxyphenylglycolaldehyde + Hydrogen peroxide + Methylamine (R04894, EC 1.4.3.4). Catalysed by monoamine oxidase: 107339509, 107356521, 107358276.
* 3,4-Dihydroxymandelaldehyde <=> 3,4-Dihydroxyphenylethyleneglycol. 3,4-Dihydroxyphenylethyleneglycol + NAD+ <=> 3,4-Dihydroxymandelaldehyde + NADH + H+ (R04880, EC 1.1.1.1). Catalysed by S-(hydroxymethyl)glutathione dehydrogenase / alcohol dehydrogenase: 107344261, 107344276.
* L-Normetanephrine <=> 3-Methoxy-4-hydroxyphenylglycolaldehyde. L-Normetanephrine + H2O + Oxygen <=> 3-Methoxy-4-hydroxyphenylglycolaldehyde + Ammonia + Hydrogen peroxide (R04893, EC 1.4.3.4). Catalysed by monoamine oxidase: 107339509, 107356521, 107358276.
* L-Glutamate 5-semialdehyde <=> L-Glutamate. L-Glutamate 5-semialdehyde + NAD+ + H2O <=> L-Glutamate + NADH + H+ (R00245, EC 1.2.1.88). Catalysed by 1-pyrroline-5-carboxylate dehydrogenase: 107329843, 107332095.
* 3'-Phosphoadenylyl sulfate <=> Adenylyl sulfate. 3'-Phosphoadenylyl sulfate + H2O <=> Adenylyl sulfate + Orthophosphate (R00508, EC 3.1.3.7). Catalysed by 3'(2'), 5'-bisphosphate nucleotidase: 107356889; Golgi-resident PAP phosphatase: 107345998.
* Lactose <=> alpha-D-Glucose + D-Galactose. Lactose + H2O <=> alpha-D-Glucose + D-Galactose (R01678, EC 3.2.1.23). Catalysed by beta-galactosidase: 107338866, 107351970.
* 1-Alkyl-2-acylglycerol <=> 1-Alkyl-2-acylglycerophosphoethanolamine. CDP-ethanolamine + 1-Alkyl-2-acylglycerol <=> CMP + 1-Alkyl-2-acylglycerophosphoethanolamine (R06364, EC 2.7.8.1). Catalysed by ethanolaminephosphotransferase: 107337167; choline/ethanolamine phosphotransferase: 107349498.
* sn-Glycerol 3-phosphate <=> Glycerone phosphate. sn-Glycerol 3-phosphate + NAD+ <=> Glycerone phosphate + NADH + H+ (R00842, EC 1.1.1.8). Catalysed by glycerol-3-phosphate dehydrogenase (NAD+): 107350547.
* sn-Glycerol 3-phosphate <=> Glycerol. ATP + Glycerol <=> ADP + sn-Glycerol 3-phosphate (R00847, EC 2.7.1.30). Catalysed by glycerol kinase: 107328730.
* sn-Glycerol 3-phosphate <=> Glycerone phosphate. sn-Glycerol 3-phosphate + FAD <=> Glycerone phosphate + FADH2 (R00848, EC 1.1.5.3). Catalysed by glycerol-3-phosphate dehydrogenase: 107330618, 107343802.
* Acylglycerone phosphate <=> O-Alkylglycerone phosphate. Acylglycerone phosphate + Long-chain alcohol <=> O-Alkylglycerone phosphate + Long-chain acid anion (R04311, EC 2.5.1.26). Catalysed by alkyldihydroxyacetonephosphate synthase: 107345604, 107345627.
* 1-Alkyl-2-acetyl-sn-glycerol <=> 2-Acetyl-1-alkyl-sn-glycero-3-phosphocholine. CDP-choline + 1-Alkyl-2-acetyl-sn-glycerol <=> CMP + 2-Acetyl-1-alkyl-sn-glycero-3-phosphocholine (R04321, EC 2.7.8.2). Catalysed by choline/ethanolamine phosphotransferase: 107349498.
* 2-Acetyl-1-alkyl-sn-glycero-3-phosphocholine <=> 1-Organyl-2-lyso-sn-glycero-3-phosphocholine. Acetyl-CoA + 1-Organyl-2-lyso-sn-glycero-3-phosphocholine <=> CoA + 2-Acetyl-1-alkyl-sn-glycero-3-phosphocholine (R03437, EC 2.3.1.67). Catalysed by lysophosphatidylcholine acyltransferase / lyso-PAF acetyltransferase: 107355771, 107355791.
* 1-Organyl-2-lyso-sn-glycero-3-phosphocholine <=> 1-Radyl-2-acyl-sn-glycero-3-phosphocholine. Acyl-CoA + 1-Organyl-2-lyso-sn-glycero-3-phosphocholine <=> CoA + 1-Radyl-2-acyl-sn-glycero-3-phosphocholine (R03438, EC 2.3.1.23). Catalysed by lysophosphatidylcholine acyltransferase / lyso-PAF acetyltransferase: 107355771, 107355791.
* 1-Organyl-2-lyso-sn-glycero-3-phosphocholine <=> 1-Radyl-2-acyl-sn-glycero-3-phosphocholine. 1-Radyl-2-acyl-sn-glycero-3-phosphocholine + H2O <=> 1-Organyl-2-lyso-sn-glycero-3-phosphocholine + Carboxylate (R07387, EC 3.1.1.4). Catalysed by secretory phospholipase A2: 107329931, 107330135, 107335836, 107336250, 107336251, 107336253, 107339907, 107346309, 107358655; cytosolic phospholipase A2: 107347297, 107353255.
* 2-Acetyl-1-alkyl-sn-glycero-3-phosphocholine <=> 1-Organyl-2-lyso-sn-glycero-3-phosphocholine. 2-Acetyl-1-alkyl-sn-glycero-3-phosphocholine + H2O <=> 1-Organyl-2-lyso-sn-glycero-3-phosphocholine + Acetate (R04452, EC 3.1.1.47). Catalysed by platelet-activating factor acetylhydrolase: 107336241, 107358068, 107358079; platelet-activating factor acetylhydrolase IB subunit alpha: 107330082; platelet-activating factor acetylhydrolase IB subunit beta/gamma: 107345271.
* 1,2-Diacyl-sn-glycerol <=> Phosphatidate. ATP + 1,2-Diacyl-sn-glycerol <=> ADP + Phosphatidate (R02240, EC 2.7.1.107). Catalysed by diacylglycerol kinase (ATP): 107329067, 107333674, 107338860, 107340381, 107343292, 107349317, 107356478.

The pathway described above: Metabolic pathways - Acropora digitifera (stony coral)
KEGG pathway adf01100
